Path2Models BMID000000142148: Phenylalanine metabolism
Organism: Shewanella putrefaciens (strain 200)
11 reactions and 9 genes.
The model assigns no subsystems; reactions are grouped by the KEGG pathway of their KEGG reaction, so a group may be only a fragment of its pathway. Arrows are two-way because the pipeline did not curate directions.

1. L-Phenylalanine:2-oxoglutarate aminotransferase, EC 2.6.1.1, 2.6.1.24, 2.6.1.42, 2.6.1.5, 2.6.1.57, 2.6.1.58, 2.6.1.60, 2.6.1.7, 2.6.1.9
   2-oxoglutarate + L-phenylalanine <-> keto-phenylpyruvate + L-glutamate  (intracellular)
   Genes: Sput200_2044 or Sput200_1830
   KEGG R00694

2. Phenylpyruvate:oxygen oxidoreductase (hydroxylating,decarboxylating), EC 1.13.11.27
   CO(2) + (2-hydroxyphenyl)acetate <-> keto-phenylpyruvate + dioxygen  (intracellular)
   Genes: Sput200_1689
   KEGG R01372

3. L-Phenylalanine,tetrahydrobiopterin:oxygen oxidoreductase (4-hydroxylating), EC 1.14.16.1
   5,6,7,8-tetrahydrobiopterin + dioxygen + L-phenylalanine <-> H2O + D-erythro-7,8-dihydrobiopterin + L-tyrosine zwitterion  (intracellular)
   Genes: Sput200_1401
   KEGG R01795

4. L-Phenylalanine:oxygen 2-oxidoreductase (decarboxylating), EC 1.11.1.21, 1.11.1.7
   dioxygen + L-phenylalanine <-> CO(2) + 2-phenylacetamide  (intracellular)
   Genes: Sput200_0279
   KEGG R00698

5. 2-phenylacetamide amidohydrolase, EC 3.5.1.4
   H(+) + H2O + 2-phenylacetamide <-> H(+) + NH4(+) + phenylacetate  (intracellular)
   Genes: Sput200_2899
   KEGG R02540

6. L-phenylalanine:NAD+ oxidoreductase (deaminating), EC 1.4.1.20, 1.4.1.9
   H2O + NAD(+) + L-phenylalanine <-> H(+) + NADH(2-) + NH4(+) + keto-phenylpyruvate  (intracellular)
   Genes: Sput200_1830 or Sput200_2044
   KEGG R00688

7. acetaldehyde:NAD+ oxidoreductase (CoA-acetylating), EC 1.2.1.10
   H(+) + NADH(2-) + acetyl-CoA(4-) <-> CoA + acetaldehyde + NAD(+)  (intracellular)
   Genes: Sput200_2181
   KEGG R00228

8. (S)-3-hydroxyacyl-CoA:NAD+ oxidoreductase, EC 1.1.1.157, 1.1.1.35
   H(+) + NADH(2-) + 3-oxoadipyl-CoA(5-) <-> 3-hydroxyadipyl-CoA + NAD(+)  (intracellular)
   Genes: Sput200_0013 or Sput200_2483
   KEGG R06941

9. (3S)-3-hydroxyacyl-CoA hydro-lyase, EC 4.2.1.17
   H2O + 2,3-didehydroadipoyl-CoA <-> 3-hydroxyadipyl-CoA  (intracellular)
   Genes: Sput200_0013 or Sput200_2483
   KEGG R06942

10. L-Phenylalanine:oxygen oxidoreductase (deaminating), EC 1.4.3.2
   H2O + dioxygen + L-phenylalanine <-> NH4(+) + keto-phenylpyruvate + hydrogen peroxide  (intracellular)
   Genes: Sput200_1830 or Sput200_2044
   KEGG R00689

11. L-phenylalanine:pyruvate aminotransferase, EC 2.6.1.58
   pyruvate + L-phenylalanine <-> keto-phenylpyruvate + L-alanine zwitterion  (intracellular)
   Genes: Sput200_1830 or Sput200_2044
   KEGG R00692